filtered-Reactions.tbl (DriesClose/Validation-PaRMMoSaHN): NADH to cytochrome bd oxidase electron transfer I
Organism: an organism or community that the file does not name
15 reactions and 6 genes.

1. quinone reductase, EC 7.1.1.2, 1.6.5.3
   H+ + NADH + Menaquinone 7 → NAD + mql7  (cytosol)
   Genes: KDHFCO_00385 or KDHFCO_01890

2. NADH:ubiquinone oxidoreductase, EC 7.1.1.2, 1.6.5.3
   H+ + NADH + Q → NAD + QH2  (cytosol)
   Genes: KDHFCO_01890 or KDHFCO_09010 or KDHFCO_09015

3. cytochrome oxidase bd (ubiquinol-8: 2 protons) (periplasm), EC 7.1.1.7, 1.10.3.14
   2 H+ [cytosol] + 0.5 O2 [cytosol] + Ubiquinol-8 [cytosol] → H2O [cytosol] + 2 H+ [extracellular space] + Ubiquinone-8 [cytosol]
   Genes: KDHFCO_09640 and KDHFCO_09645

4. NADH dehydrogenase (ubiquinone-8 & 3 protons) (periplasm), EC 7.1.1.2, 1.6.5.3
   5 H+ [cytosol] + NADH [cytosol] + Ubiquinone-8 [cytosol] ⇌ NAD [cytosol] + 4 H+ [extracellular space] + Ubiquinol-8 [cytosol]
   Genes: KDHFCO_01890

5. dihydronicotinamide adenine dinucleotide-coenzyme Q reductase, EC 7.1.1.2, 1.6.5.3
   H+ + NADH + Ubiquinone-8 → NAD + Ubiquinol-8  (cytosol)
   Genes: KDHFCO_01890

6. Complex I dehydrogenase, EC 7.1.1.2, 1.6.5.3
   H+ + NADH + Ubiquinone-6 → NAD + Ubiquinol-6  (cytosol)
   Genes: KDHFCO_01890

7. ubiquinol oxidase, EC 7.1.1.7, 1.10.3.14
   4 H+ [cytosol] + O2 [cytosol] + 2 Ubiquinol-8 [cytosol] → 2 H2O [cytosol] + 4 H+ [extracellular space] + 2 Ubiquinone-8 [cytosol]
   Genes: KDHFCO_09640 and KDHFCO_09645

8. NADH dehydrogenase (menaquinone-7 & 4 protons), EC 7.1.1.2, 1.6.5.3
   5 H+ [cytosol] + NADH [cytosol] + Menaquinone 7 [cytosol] → NAD [cytosol] + 4 H+ [extracellular space] + mql7 [cytosol]
   Genes: KDHFCO_01890

9. NADH dehydrogenase (methylmenaquinone-7 & 4 protons), EC 7.1.1.2, 1.6.5.3
   5 H+ [cytosol] + NADH [cytosol] + methylmenaquinone 7 [cytosol] ⇌ NAD [cytosol] + 4 H+ [extracellular space] + methymenaquinol 7 [cytosol]
   Genes: KDHFCO_01890

10. NADH dehydrogenase (menaquinone-8 & 0 protons), EC 7.1.1.2, 1.6.5.3
   H+ + NADH + Menaquinone 8 → NAD + Menaquinol 8  (cytosol)
   Genes: KDHFCO_01890

11. NADH dehydrogenase (menaquinone-8 & 3 protons) (periplasm), EC 7.1.1.2, 1.6.5.3
   NAD [cytosol] + 3 H+ [extracellular space] + Menaquinol 8 [cytosol] → 4 H+ [cytosol] + NADH [cytosol] + Menaquinone 8 [cytosol]
   Genes: KDHFCO_01890

12. NADH dehydrogenase (menaquinone-8 & 2 protons), EC 7.1.1.2, 1.6.5.3
   3 H+ [cytosol] + NADH [cytosol] + Menaquinone 8 [cytosol] → NAD [cytosol] + 2 H+ [extracellular space] + Menaquinol 8 [cytosol]
   Genes: KDHFCO_01890

13. NADH dehydrogenase (demethylmenaquinone-8 & 3 protons) (periplasm), EC 7.1.1.2, 1.6.5.3
   NAD [cytosol] + 3 H+ [extracellular space] + 2-Demethylmenaquinol 8 [cytosol] → 4 H+ [cytosol] + NADH [cytosol] + 2-Demethylmenaquinone 8 [cytosol]
   Genes: KDHFCO_01890

14. quinone reductase, EC 7.1.1.2, 1.6.5.3
   H+ + NADH + 2-Demethylmenaquinone 8 → NAD + 2-Demethylmenaquinol 8  (cytosol)
   Genes: KDHFCO_00385 or KDHFCO_01890

15. NADH dehydrogenase (demethylmenaquinone-8 & 2.8 protons), EC 7.1.1.2, 1.6.5.3
   3.8 H+ [cytosol] + NADH [cytosol] + 2-Demethylmenaquinone 8 [cytosol] → NAD [cytosol] + 2.8 H+ [extracellular space] + 2-Demethylmenaquinol 8 [cytosol]
   Genes: KDHFCO_01890